Drug metabolism - cytochrome P450 in Staphylococcus aureus subsp. aureus JH1
Subsystem of 359787.11 (emmamglass/PATHGENN), a genome-scale metabolic model of Staphylococcus aureus subsp. aureus JH1. It holds 4 reactions and 5 genes.
The model file names no subsystems; reactions are grouped by the subsystem or pathway that their identifiers have in BiGG, VMH, KEGG or MetaCyc, so a group may be only a fragment of its pathway.
The model names genes by KEGG entries, such as abs:AZOBR_p1130155. These are probably homologs, not this organism's own genes.

- Aldophosphamide + GSH <-> 4-Glutathionyl cyclophosphamide + H2O in the cytosol. 4-Glutathionyl Cyclophosphamide Hydrolase (EC 2.5.1.18), encoded by abs:AZOBR_p1130155 or sas:SAS0873.
- 2-Phenyl-1,3-propanediol monocarbamate + NAD <-> 3-Carbamoyl-2-phenylpropionaldehyde + NADH + H+ in the cytosol. 2-phenyl-1,3-propanediol monocarbamate:NAD+ oxidoreductase (EC 1.1.1.1), encoded by reh:H16_B1699 or sah:SaurJH1_0643 or bals:HWV54_06770.
- 4-Hydroxy-5-phenyltetrahydro-1,3-oxazin-2-one + NAD -> 5-Phenyl-1,3-oxazinane-2,4-dione + NADH + H+ in the cytosol. 4-hydroxy-5-phenyltetrahydro-1,3-oxazin-2-one:NAD+ oxidoreductase (EC 1.1.1.1), encoded by reh:H16_B1699 or sah:SaurJH1_0643 or bals:HWV54_06770.
- NADH + H+ + Aldophosphamide <-> Alcophosphamide + NAD in the cytosol. alcophosphamide:NAD+ oxidoreductase (EC 1.1.1.1), encoded by reh:H16_B1699 or sah:SaurJH1_0643 or bals:HWV54_06770.